Putida (Unsaif/metabolic_modelling_advancements): Transport, Outer Membrane
Organism: Pseudomonas putida KT2440
36 reactions and 13 genes.
The model file names no subsystems; reactions are grouped by the subsystem or pathway that their identifiers have in BiGG, VMH, KEGG or MetaCyc, so a group may be only a fragment of its pathway.

1. 3,4DHBZt2
   3,4-Dihydroxybenzoate [extracellular space] <=> 3,4-Dihydroxybenzoate [periplasm]
   Genes: NP_743541.1

2. DHCINM transport via diffusion  extracellular to periplasm
   3,4-Dihydroxy-trans-cinnamate [extracellular space] <=> 3,4-Dihydroxy-trans-cinnamate [periplasm]

3. 3-methylbutanoic acid transport via diffusion (extracellular to periplasm)
   3-Methylbutanoic acid [extracellular space] <=> 3-Methylbutanoic acid [periplasm]
   Genes: NP_743282.1 or NP_746315.1

4. 3OXOADPt LPAREN ex RPAREN
   3-Oxoadipate [extracellular space] <=> 3-Oxoadipate [periplasm]

5. 4-Hydroxybenzoate transport (extracellular)
   4-Hydroxybenzoate [extracellular space] <=> 4-Hydroxybenzoate [periplasm]
   Genes: NP_743282.1 or NP_746315.1

6. Adenosine transport via diffusion (extracellular to periplasm)
   Adenosine [extracellular space] <=> Adenosine [periplasm]
   Genes: NP_746407.1 or NP_746409.1

7. Arsenate transporter (extracellular to periplasm)
   Arsenate [extracellular space] <=> Arsenate [periplasm]
   Genes: NP_743282.1 or NP_746315.1

8. Butanol transport via diffusion (extracellular to periplasm)
   Butanol [extracellular space] <=> Butanol [periplasm]
   Genes: NP_743282.1 or NP_746315.1

9. Benzaldehyde transport via diffusion (Extra-organism to periplasm)
   Benzaldehyde [periplasm] <=> Benzaldehyde [extracellular space]
   Genes: NP_743282.1 or NP_746315.1

10. Benzoate transport via diffusion (extracellular to periplasm)
   Benzoate [extracellular space] <=> Benzoate [periplasm]
   Genes: NP_743282.1 or NP_745312.1 or NP_746315.1

11. CHOLS LPAREN ex RPAREN
   Choline sulfate [extracellular space] <=> Choline sulfate [periplasm]
   Genes: NP_743811.1

12. Conyferyl alcohol transport via diffusion  extracellular to periplasm
   Coniferol [extracellular space] <=> Coniferol [periplasm]

13. Deoxyadenosine transport via diffusion (extracellular to periplasm)
   Deoxyadenosine [extracellular space] <=> Deoxyadenosine [periplasm]
   Genes: NP_746407.1 or NP_746409.1

14. Deoxycytidine transport via diffusion (extracellular to periplasm)
   Deoxycytidine [extracellular space] <=> Deoxycytidine [periplasm]
   Genes: NP_746407.1 or NP_746409.1

15. Fatty acid (dodecanoate) transport via facilitated irreversible diffusion (extracellular to periplasm)
   Dodecanoate (n-C12:0) [extracellular space] => Dodecanoate (n-C12:0) [periplasm]
   Genes: NP_743846.1

16. Fe-enterobactin transport via ton system (extracellular)
   Fe-enterobactin [extracellular space] + H+ [periplasm] => H+ [cytosol] + Fe-enterobactin [periplasm]

17. Guanine transport via diffusion (extracellular to periplasm)
   Guanine [extracellular space] <=> Guanine [periplasm]
   Genes: NP_743282.1 or NP_746315.1 or NP_746407.1 or NP_746409.1

18. Hexadecanoate transport via facilitated irreversible diffusion (extracellular to periplasm)
   Hexadecanoate (n-C16:0) [extracellular space] => Hexadecanoate (n-C16:0) [periplasm]
   Genes: NP_743846.1

19. Hexadecenoate transport via facilitated irreversible diffusion (extracellular to periplasm)
   Hexadecenoate (n-C16:1) [extracellular space] => Hexadecenoate (n-C16:1) [periplasm]
   Genes: NP_743846.1

20. Inosine transport via diffusion (extracellular to periplasm)
   Inosine [extracellular space] <=> Inosine [periplasm]
   Genes: NP_746407.1 or NP_746409.1

21. Octadecanoate transport via facilitated irreversible diffusion (extracellular to periplasm)
   Octadecanoate (n-C18:0) [extracellular space] => Octadecanoate (n-C18:0) [periplasm]
   Genes: NP_743846.1

22. Octadecenoate (n-C18:1) transport via facilitated irreversible diffusion (extracellular to periplasm)
   Octadecenoate (n-C18:1) [extracellular space] => Octadecenoate (n-C18:1) [periplasm]
   Genes: NP_743846.1

23. Oxalate:Formate antiporter (extracellular to periplasm)
   Oxalate [extracellular space] <=> Oxalate [periplasm]
   Genes: NP_743282.1 or NP_746315.1

24. Propanol transport via diffusion (extracellular to periplasm)
   1-Propanol [extracellular space] <=> 1-Propanol [periplasm]
   Genes: NP_743282.1 or NP_746315.1

25. Salmochelin S4 Fe III transport via ton system extracellular
   H+ [periplasm] + Salmochelin-S4-Fe-III [extracellular space] => H+ [cytosol] + Salmochelin-S4-Fe-III [periplasm]

26. T4HCINNM transport via diffusion  extracellular to periplasm
   Trans 4 Hydroxycinnamate [extracellular space] <=> Trans 4 Hydroxycinnamate [periplasm]

27. Toluene  outer membrane porin transport
   Toluene [extracellular space] <=> Toluene [periplasm]
   Genes: NP_743282.1 or NP_746315.1

28. Tetradecanoate transport via facilitated irreversible diffusion (extracellular to periplasm)
   Tetradecanoate (n-C14:0) [extracellular space] => Tetradecanoate (n-C14:0) [periplasm]
   Genes: NP_743846.1

29. Tetradecenoate transport via facilitated irreversible diffusion (extracellular to periplasm)
   Tetradecenoate (n-C14:1) [extracellular space] => Tetradecenoate (n-C14:1) [periplasm]
   Genes: NP_743846.1

30. Uridine transport via diffusion (extracellular to periplasm)
   Uridine [extracellular space] <=> Uridine [periplasm]
   Genes: NP_746407.1 or NP_746409.1

31. Vanillin transport via diffusion  extracellular to periplasm
   Vanillin [extracellular space] <=> Vanillin [periplasm]

32. Vanillate transport via diffusion  extracellular to periplasm
   Vanillate [extracellular space] <=> Vanillate [periplasm]

33. Novobiocin transport via diffusion (extracellular to periplasm)
   Novobiocin [extracellular space] <=> Novobiocin [periplasm]
   Genes: none (spontaneous)

34. Novobiocin transport via TolC system
   H+ [periplasm] + Novobiocin [periplasm] => H+ [cytosol] + Novobiocin [extracellular space]
   Genes: (NP_743544.1 and NP_743545.1 and NP_747026.1) or (NP_743545.1 and NP_744703.1 and NP_745594.1) or (NP_743545.1 and NP_745594.1 and NP_747026.1)

35. Rifampin transport via diffusion (extracellular to periplasm)
   Rifampin [extracellular space] <=> Rifampin [periplasm]
   Genes: none (spontaneous)

36. Rifampin transport via TolC system
   H+ [periplasm] + Rifampin [periplasm] => H+ [cytosol] + Rifampin [extracellular space]
   Genes: (NP_743544.1 and NP_743545.1 and NP_747026.1) or (NP_743545.1 and NP_744703.1 and NP_745594.1) or (NP_743545.1 and NP_745594.1 and NP_747026.1)

Genes: NP_743541.1, NP_743282.1, NP_746315.1, NP_746407.1, NP_746409.1, NP_745312.1, NP_743811.1, NP_743846.1, NP_743544.1, NP_743545.1, NP_747026.1, NP_744703.1, NP_745594.1